Phenylalanine degradation in Homo sapiens
Subsystem of S1SBMLmodel (Benjamin-Reyes-S/MitoCore-curation-workflow), a genome-scale metabolic model of Homo sapiens. It holds 3 reactions and 2 genes.

1. r0399 Tetrahydrobiopterin + L-Phenylalanine + Oxygen --> Dihydrobiopterin + L-Tyrosine + H2O (r0399), EC 1.14.16.1
   Oxygen [cytosol] + Tetrahydrobiopterin [cytosol] + L-Phenylalanine [cytosol] + 0.00363332 prot_pool pseudometabolite for unmeasured proteins [autoPACMEN] → H2O [cytosol] + Dihydrobiopterin [cytosol] + L-Tyrosine [cytosol]
   Genes: PAH

2. DHPR Dihydrobiopterin + NADH + H+ --> Tetrahydrobiopterin + NAD+ (DHPR_GPRSPLIT_1_TG_forward), EC 1.5.1.34
   H [cytosol] + NADH [cytosol] + Dihydrobiopterin [cytosol] + 7.35835e-06 Pseudo-metabolite of protein ENSG00000151552 [sMOMENT] + 0.000189772 prot_pool pseudometabolite for unmeasured proteins [autoPACMEN] → NAD [cytosol] + Tetrahydrobiopterin [cytosol]
   Genes: QDPR

3. DHPR Dihydrobiopterin + NADH + H+ --> Tetrahydrobiopterin + NAD+ (DHPR_GPRSPLIT_1_TG_reverse), EC 1.5.1.34
   NAD [cytosol] + Tetrahydrobiopterin [cytosol] + 7.35835e-06 Pseudo-metabolite of protein ENSG00000151552 [sMOMENT] + 0.000189772 prot_pool pseudometabolite for unmeasured proteins [autoPACMEN] → H [cytosol] + NADH [cytosol] + Dihydrobiopterin [cytosol]
   Genes: QDPR

Genes: PAH, QDPR